Pentose phosphate pathway in Escherichia coli PA19
Subsystem of AGORA2 Escherichia coli PA19, a genome-scale metabolic model of Escherichia coli PA19, version 2.01. It holds 25 reactions and 19 genes.

- 5-Dehydro-D-gluconate + H+ + NADPH <-> D-gluconate + NADP+ in the cytosol. 5-dehydro-D-gluconate reductase (EC 1.1.1.69), no gene assigned.
- ATP + D-gluconate -> 6-Phospho-D-gluconate + ADP + H+ in the cytosol. gluconokinase (EC 2.7.1.12), encoded by BB98_RS05220.
- 6-Phospho-D-gluconate -> 2-Dehydro-3-deoxy-D-gluconate 6-phosphate + H2O in the cytosol. 6-phosphogluconate dehydratase (EC 4.2.1.12), encoded by 1051351.3.2304_2.peg.
- 2-Dehydro-3-deoxy-D-gluconate 6-phosphate -> Glyceraldehyde 3-phosphate + Pyruvate in the cytosol. 2-dehydro-3-deoxy-phosphogluconate aldolase (EC 4.1.2.14), no gene assigned.
- 2-deoxy-D-ribose 5-phosphate(2-) <-> Acetaldehyde + Glyceraldehyde 3-phosphate in the cytosol. 2-Deoxy-D-ribose-5-phosphate acetaldehyde-lyase (EC 4.1.2.4), encoded by BB98_RS23355.
- Glyceraldehyde 3-phosphate + Sedoheptulose 7-phosphate <-> D-Erythrose 4-phosphate + D-Fructose 6-phosphate in the cytosol. Transaldolase (EC 2.2.1.2), encoded by 1051351.3.3089_41.peg or 1051351.3.97_41.peg.
- Sedoheptulose 1,7-bisphosphate <-> Dihydroxyacetone phosphate + D-Erythrose 4-phosphate in the cytosol. Sedoheptulose 1,7-bisphosphate D-glyceraldehyde-3-phosphate-lyase (EC 4.1.2.13), encoded by BB98_RS07565 or BB98_RS11790.
- D-Erythrose 4-phosphate + D-xylulose 5-phosphate(2-) <-> D-Fructose 6-phosphate + Glyceraldehyde 3-phosphate in the cytosol. Transketolase (EC 2.2.1.1), encoded by 1051351.3.3090_42.peg or 1051351.3.3600_42.peg.
- alpha-D-Ribose 5-phosphate + D-xylulose 5-phosphate(2-) <-> Glyceraldehyde 3-phosphate + Sedoheptulose 7-phosphate in the cytosol. Transketolase (EC 2.2.1.1), encoded by 1051351.3.3090_42.peg or 1051351.3.3600_42.peg.
- ATP + Sedoheptulose 7-phosphate -> ADP + H+ + Sedoheptulose 1,7-bisphosphate in the cytosol. ATPSedoheptulose 7-phosphate 1-phosphotransferase (EC 2.7.1.11), encoded by BB98_RS02270.
- 6-Phospho-D-gluconate + NADP+ -> CO2 + NADPH + D-ribulose 5-phosphate(2-) in the cytosol. Phosphogluconate Dehydrogenase (EC 1.1.1.351, 1.1.1.44), encoded by 1051351.3.2538_18.peg.
- D-ribulose 5-phosphate(2-) <-> D-xylulose 5-phosphate(2-) in the cytosol. Ribulose 5-Phosphate 3-Epimerase (EC 5.1.3.1), encoded by BB98_RS05500.
- alpha-D-Ribose 5-phosphate <-> D-ribulose 5-phosphate(2-) in the cytosol. Ribose-5-Phosphate Isomerase (EC 5.3.1.6), no gene assigned.
- ATP + 2-deoxy-D-ribose -> 2-deoxy-D-ribose 5-phosphate(2-) + ADP + H+ in the cytosol. Deoxyribokinase (EC 2.7.1.15), encoded by BB98_RS03335.
- 2-Deoxy-D-ribose 1-phosphate <-> 2-deoxy-D-ribose 5-phosphate(2-) in the cytosol. 2-Deoxy-D-Ribose 1-Phosphate 1, 5-Phosphomutase Ec:5.4.2.7, encoded by BB98_RS23345.
- D-Glucose 6-phosphate + NADP+ -> 6-phospho-D-glucono-1,5-lactone + H+ + NADPH in the cytosol. glucose 6-phosphate dehydrogenase, encoded by BB98_RS13350.
- 6-phospho-D-glucono-1,5-lactone + H2O -> 6-Phospho-D-gluconate + H+ in the cytosol. 6-Phosphogluconolactonase (EC 3.1.1.31), encoded by 1051351.3.907_32.peg.
- D-glucose [periplasm] + H2O [periplasm] + Ubiquinone-8 [cytosol] -> D-gluconate [periplasm] + H+ [periplasm] + Ubiquinol-8 [cytosol]. Glucose dehydrogenase (ubiquinone-8 as acceptor), periplasmatic, no gene assigned.
- 5-Dehydro-D-gluconate + H+ + NADH <-> L-Idonate + NAD+ in the cytosol. L-idonate 5-dehydrogenase (EC 1.1.1.264), no gene assigned.
- alpha-D-Ribose 1-phosphate <-> alpha-D-Ribose 5-phosphate in the cytosol. Phosphopentomutase (EC 5.4.2.-, 5.4.2.2, 5.4.2.7), encoded by BB98_RS23345.
- ATP + alpha-D-Ribose 5-phosphate <-> AMP + H+ + 5-Phospho-alpha-D-ribose 1-diphosphate in the cytosol. Phosphoribosylpyrophosphate Synthetase (EC 2.7.6.1), encoded by BB98_RS16370.
- ATP + D-ribose -> ADP + H+ + alpha-D-Ribose 5-phosphate in the cytosol. Ribokinase (EC 2.7.1.15), encoded by BB98_RS03335.
- ATP + D-ribulose -> ADP + H+ + D-ribulose 5-phosphate(2-) in the cytosol. D-Ribulokinase (EC 2.7.1.47), encoded by BB98_RS22940.
- ATP + L-Ribulose -> ADP + H+ + L-Ribulose 5-phosphate in the cytosol. L-ribulokinase (L-ribulose) (EC 2.7.1.16), encoded by BB98_RS22940.
- ATP + D-xylulose -> ADP + H+ + D-xylulose 5-phosphate(2-) in the cytosol. Xylulokinase (EC 2.7.1.17), encoded by BB98_RS04395.

Genes: BB98_RS03335, BB98_RS23355, 1051351.3.2304_2.peg, BB98_RS07565, BB98_RS11790, BB98_RS13350, 1051351.3.2538_18.peg, BB98_RS05220, BB98_RS02270, 1051351.3.907_32.peg, BB98_RS23345, BB98_RS16370, BB98_RS22940, BB98_RS05500, 1051351.3.3089_41.peg, 1051351.3.97_41.peg, 1051351.3.3090_42.peg, 1051351.3.3600_42.peg, BB98_RS04395